Pathway: Biosynthesis of cofactors - Qingshengfaniella alkalisoli
KEGG pathway lit01240
Organism: Qingshengfaniella alkalisoli (Prokaryotes > Bacteria > Alphaproteobacteria > Qingshengfaniella)
Projected from a reference pathway through KEGG orthologs, so not all of it need apply to this organism.
Only part of this genome's gene assignments is listed here.
Class: Pathway map

Cobalamin biosynthesis, cobyrinate a,c-diamide => cobalamin (module M00122, complete in this genome)
Step 1: Cob(II)yrinate a,c diamide => Adenosyl cobyrinate a,c diamide. Reaction R12184.
Step 2: Adenosyl cobyrinate a,c diamide => Adenosyl cobyrinate hexaamide. Reaction R05225.
Step 3: Adenosyl cobyrinate hexaamide => Adenosyl cobinamide. ATP + Adenosyl cobyrinate hexaamide + (R)-1-Aminopropan-2-ol <=> ADP + Orthophosphate + Adenosyl cobinamide (R07302, EC 6.3.1.10). Catalysed by cobalamin biosynthesis protein CobC: FPZ52_07910; adenosylcobinamide-phosphate synthase: cobD (FPZ52_07905).
Step 4: Adenosyl cobinamide => Adenosyl cobinamide phosphate. Adenosyl cobinamide + ATP <=> Adenosyl cobinamide phosphate + ADP (R05221, EC 2.7.1.156). Catalysed by adenosylcobinamide kinase / adenosylcobinamide-phosphate guanylyltransferase: cobU (FPZ52_07900). Alternatively: Adenosyl cobinamide + GTP <=> Adenosyl cobinamide phosphate + GDP (R06558, EC 2.7.1.156). Catalysed by adenosylcobinamide kinase / adenosylcobinamide-phosphate guanylyltransferase: cobU.
  Alternative to steps 3-4: Adenosyl cobyrinate hexaamide => Adenosyl cobinamide phosphate. Adenosyl cobyrinate hexaamide + D-1-Aminopropan-2-ol O-phosphate + ATP <=> Adenosyl cobinamide phosphate + ADP + Orthophosphate (R06529, EC 6.3.1.10). Catalysed by cobalamin biosynthesis protein CobC: FPZ52_07910; adenosylcobinamide-phosphate synthase: cobD.
Step 5: Adenosyl cobinamide phosphate => Adenosine-GDP-cobinamide. Adenosyl cobinamide phosphate + GTP <=> Adenosine-GDP-cobinamide + Diphosphate (R05222, EC 2.7.7.62). Catalysed by adenosylcobinamide kinase / adenosylcobinamide-phosphate guanylyltransferase: cobU.
Step 6: New starting compound: Dimethylbenzimidazole => N1-(5-Phospho-alpha-D-ribosyl)-5,6-dimethylbenzimidazole. Nicotinate D-ribonucleotide + Dimethylbenzimidazole <=> Nicotinate + N1-(5-Phospho-alpha-D-ribosyl)-5,6-dimethylbenzimidazole + H+ (R04148, EC 2.4.2.21). Catalysed by nicotinate-nucleotide--dimethylbenzimidazole phosphoribosyltransferase: cobT (FPZ52_07930).
Step 7: N1-(5-Phospho-alpha-D-ribosyl)-5,6-dimethylbenzimidazole => alpha-Ribazole. Reaction R04594.
Step 8: Adenosine-GDP-cobinamide + alpha-Ribazole => Cobamide coenzyme. Cobamide coenzyme + GMP <=> Adenosine-GDP-cobinamide + alpha-Ribazole (R05223, EC 2.7.8.26). Catalysed by adenosylcobinamide-GDP ribazoletransferase: cobS (FPZ52_07935).

Pyrimidine ribonucleotide biosynthesis, UMP => UDP/UTP,CDP/CTP (module M00052, complete in this genome)
Step 1: UMP <=> UDP. ATP + UMP <=> ADP + UDP (R00158, EC 2.7.4.22). Catalysed by uridylate kinase: FPZ52_06640.
Step 2: UDP <=> UTP. ATP + UDP <=> ADP + UTP (R00156, EC 2.7.4.6). Catalysed by nucleoside-diphosphate kinase: FPZ52_03145.
Step 3: UTP => CTP. ATP + UTP + Ammonia <=> ADP + Orthophosphate + CTP (R00571, EC 6.3.4.2). Catalysed by CTP synthase: FPZ52_08115. Alternatively: ATP + UTP + L-Glutamine + H2O <=> ADP + Orthophosphate + CTP + L-Glutamate (R00573, EC 6.3.4.2). Catalysed by CTP synthase: FPZ52_08115.
Step 4: CTP <=> CDP. ATP + CDP <=> ADP + CTP (R00570, EC 2.7.4.6). Catalysed by nucleoside-diphosphate kinase: FPZ52_03145.

NAD biosynthesis, aspartate => quinolinate => NAD (module M00115, complete in this genome)
Step 1: L-Aspartate => Iminoaspartate. L-Aspartate + Oxygen <=> Iminoaspartate + Hydrogen peroxide (R00481, EC 1.4.3.16). Catalysed by L-aspartate oxidase: FPZ52_18390.
Step 2: Iminoaspartate => Quinolinate. Quinolinate + 2 H2O + Orthophosphate <=> Iminoaspartate + Glycerone phosphate (R04292, EC 2.5.1.72). Catalysed by quinolinate synthase: nadA (FPZ52_18385).
Step 3: Quinolinate => Nicotinate D-ribonucleotide. Nicotinate D-ribonucleotide + Diphosphate + CO2 <=> Quinolinate + 5-Phospho-alpha-D-ribose 1-diphosphate (R03348, EC 2.4.2.19). Catalysed by nicotinate-nucleotide pyrophosphorylase (carboxylating): nadC (FPZ52_18395).
Step 4: Nicotinate D-ribonucleotide => Deamino-NAD+. ATP + Nicotinate D-ribonucleotide <=> Diphosphate + Deamino-NAD+ (R03005, EC 2.7.7.18). Catalysed by nicotinate-nucleotide adenylyltransferase: FPZ52_03690.
Step 5: Deamino-NAD+ => NAD+. ATP + Deamino-NAD+ + Ammonia <=> AMP + Diphosphate + NAD+ (R00189, EC 6.3.1.5). Catalysed by NAD+ synthase: FPZ52_08210.

Molybdenum cofactor biosynthesis, GTP => molybdenum cofactor (module M00880, complete in this genome)
Step 1: GTP => (8S)-3',8-Cyclo-7,8-dihydroguanosine 5'-triphosphate. GTP + S-Adenosyl-L-methionine + Reduced acceptor <=> (8S)-3',8-Cyclo-7,8-dihydroguanosine 5'-triphosphate + 5'-Deoxyadenosine + L-Methionine + Acceptor (R09394, EC 4.1.99.22). Catalysed by GTP 3',8-cyclase: moaA (FPZ52_07135).
Step 2: (8S)-3',8-Cyclo-7,8-dihydroguanosine 5'-triphosphate => Precursor Z. (8S)-3',8-Cyclo-7,8-dihydroguanosine 5'-triphosphate + H2O <=> Precursor Z + Diphosphate (R11372, EC 4.6.1.17). Catalysed by cyclic pyranopterin monophosphate synthase: moaC (FPZ52_06095).
Step 3: Precursor Z => Molybdopterin. Precursor Z + 2 Thiocarboxy-[sulfur-carrier protein] <=> Molybdopterin + 2 Sulfur-carrier protein (R09395, EC 2.8.1.12). Catalysed by molybdopterin synthase catalytic subunit: FPZ52_08715.
Step 4: Molybdopterin => Adenylated molybdopterin. ATP + Molybdopterin <=> Diphosphate + Adenylated molybdopterin (R09726, EC 2.7.7.75). Catalysed by molybdopterin adenylyltransferase: moaB (FPZ52_02315).
Step 5: Adenylated molybdopterin => Molybdoenzyme molybdenum cofactor. Adenylated molybdopterin + Molybdate <=> Molybdoenzyme molybdenum cofactor + AMP + H2O (R09735, EC 2.10.1.1). Catalysed by molybdopterin molybdotransferase: FPZ52_02390, FPZ52_06100.

Adenine ribonucleotide biosynthesis, IMP => ADP,ATP (module M00049, complete in this genome)
Step 1: IMP => N6-(1,2-Dicarboxyethyl)-AMP. GTP + IMP + L-Aspartate <=> GDP + Orthophosphate + N6-(1,2-Dicarboxyethyl)-AMP (R01135, EC 6.3.4.4). Catalysed by adenylosuccinate synthase: FPZ52_08105.
Step 2: N6-(1,2-Dicarboxyethyl)-AMP => AMP. N6-(1,2-Dicarboxyethyl)-AMP <=> Fumarate + AMP (R01083, EC 4.3.2.2). Catalysed by adenylosuccinate lyase: FPZ52_04180.
Step 3: AMP => ADP. ATP + AMP <=> 2 ADP (R00127, EC 2.7.4.3). Catalysed by adenylate kinase: FPZ52_00905.
Step 4: ADP => ATP. ATP + NDP <=> ADP + Nucleoside triphosphate (R00331, EC 2.7.4.6). Catalysed by nucleoside-diphosphate kinase: FPZ52_03145.

Coenzyme A biosynthesis, pantothenate => CoA (module M00120, complete in this genome)
Step 1: Pantothenate => D-4'-Phosphopantothenate. Reaction R03018.
Step 2: D-4'-Phosphopantothenate => (R)-4'-Phosphopantothenoyl-L-cysteine. CTP + D-4'-Phosphopantothenate + L-Cysteine <=> CMP + Diphosphate + (R)-4'-Phosphopantothenoyl-L-cysteine (R04231, EC 6.3.2.5). Catalysed by phosphopantothenoylcysteine decarboxylase / phosphopantothenate---cysteine ligase: coaBC (FPZ52_08545).
Step 3: (R)-4'-Phosphopantothenoyl-L-cysteine => Pantetheine 4'-phosphate. (R)-4'-Phosphopantothenoyl-L-cysteine <=> Pantetheine 4'-phosphate + CO2 (R03269, EC 4.1.1.36). Catalysed by phosphopantothenoylcysteine decarboxylase / phosphopantothenate---cysteine ligase: coaBC.
Step 4: Pantetheine 4'-phosphate => Dephospho-CoA. ATP + Pantetheine 4'-phosphate <=> Diphosphate + Dephospho-CoA (R03035, EC 2.7.7.3). Catalysed by pantetheine-phosphate adenylyltransferase: coaD (FPZ52_05275).
Step 5: Dephospho-CoA => CoA. ATP + Dephospho-CoA <=> ADP + CoA (R00130, EC 2.7.1.24). Catalysed by dephospho-CoA kinase: coaE (FPZ52_10380).

Lipoic acid biosynthesis, plants and bacteria, octanoyl-ACP => dihydrolipoyl-E2/H (module M00881, complete in this genome)
Step 1: Octanoyl-[acp] => [Lipoyl-carrier protein E2]-N6-octanoyl-L-lysine. Octanoyl-[acp] + Lipoyl-carrier protein E2 <=> [Lipoyl-carrier protein E2]-N6-octanoyl-L-lysine + Acyl-carrier protein (R12427, EC 2.3.1.181). Catalysed by lipoyl(octanoyl) transferase: lipB (FPZ52_05305).
Step 2: [Lipoyl-carrier protein E2]-N6-octanoyl-L-lysine => Enzyme N6-(dihydrolipoyl)lysine. [Lipoyl-carrier protein E2]-N6-octanoyl-L-lysine + [Fe-S] cluster scaffold protein carrying a [4Fe-4S]2+ cluster + 2 S-Adenosyl-L-methionine + 2 Reduced [2Fe-2S] ferredoxin + 8 H+ <=> Enzyme N6-(dihydrolipoyl)lysine + [Fe-S] cluster scaffold protein + 2 Hydrogen sulfide + 4 Fe2+ + 2 L-Methionine + 2 5'-Deoxyadenosine + 2 Oxidized [2Fe-2S] ferredoxin (R12423, EC 2.8.1.8). Catalysed by lipoyl synthase: lipA (FPZ52_04995).
Step 3: From the substrate of step 1: Octanoyl-[acp] => [Glycine cleavage system H]-N6-octanoyl-L-lysine. Octanoyl-[acp] + Glycine cleavage system H <=> [Glycine cleavage system H]-N6-octanoyl-L-lysine + Acyl-carrier protein (R12428, EC 2.3.1.181). Catalysed by lipoyl(octanoyl) transferase: lipB.
Step 4: [Glycine cleavage system H]-N6-octanoyl-L-lysine => Dihydrolipoylprotein. [Glycine cleavage system H]-N6-octanoyl-L-lysine + [Fe-S] cluster scaffold protein carrying a [4Fe-4S]2+ cluster + 2 S-Adenosyl-L-methionine + 2 Reduced [2Fe-2S] ferredoxin + 8 H+ <=> Dihydrolipoylprotein + [Fe-S] cluster scaffold protein + 2 Hydrogen sulfide + 4 Fe2+ + 2 L-Methionine + 2 5'-Deoxyadenosine + 2 Oxidized [2Fe-2S] ferredoxin (R12424, EC 2.8.1.8). Catalysed by lipoyl synthase: lipA.

Riboflavin biosynthesis, plants and bacteria, GTP => riboflavin/FMN/FAD (module M00125, partly present)
Step 1: GTP => 2,5-Diamino-6-(5-phospho-D-ribosylamino)pyrimidin-4(3H)-one. GTP + 4 H2O <=> Formate + 2,5-Diamino-6-(5-phospho-D-ribosylamino)pyrimidin-4(3H)-one + 2 Orthophosphate (R00425, EC 3.5.4.25). Catalysed by GTP cyclohydrolase II: ribA (FPZ52_01055); 3,4-dihydroxy 2-butanone 4-phosphate synthase / GTP cyclohydrolase II: ribB (FPZ52_03620).
Step 2: 2,5-Diamino-6-(5-phospho-D-ribosylamino)pyrimidin-4(3H)-one => 5-Amino-6-(5'-phosphoribosylamino)uracil. 2,5-Diamino-6-(5-phospho-D-ribosylamino)pyrimidin-4(3H)-one + H2O <=> 5-Amino-6-(5'-phosphoribosylamino)uracil + Ammonia (R03459, EC 3.5.4.26). Catalysed by diaminohydroxyphosphoribosylaminopyrimidine deaminase / 5-amino-6-(5-phosphoribosylamino)uracil reductase: ribD (FPZ52_03600).
Step 3: 5-Amino-6-(5'-phosphoribosylamino)uracil => 5-Amino-6-(5'-phospho-D-ribitylamino)uracil. 5-Amino-6-(5'-phospho-D-ribitylamino)uracil + NADP+ <=> 5-Amino-6-(5'-phosphoribosylamino)uracil + NADPH + H+ (R03458, EC 1.1.1.193). Catalysed by diaminohydroxyphosphoribosylaminopyrimidine deaminase / 5-amino-6-(5-phosphoribosylamino)uracil reductase: ribD.
Step 4: 5-Amino-6-(5'-phospho-D-ribitylamino)uracil => 5-Amino-6-(1-D-ribitylamino)uracil. Reaction R07280.
Step 5: New starting compound: D-Ribulose 5-phosphate => L-3,4-Dihydroxybutan-2-one 4-phosphate. D-Ribulose 5-phosphate <=> L-3,4-Dihydroxybutan-2-one 4-phosphate + Formate (R07281, EC 4.1.99.12). Catalysed by 3,4-dihydroxy 2-butanone 4-phosphate synthase / GTP cyclohydrolase II: ribB.
Step 6: 5-Amino-6-(1-D-ribitylamino)uracil + L-3,4-Dihydroxybutan-2-one 4-phosphate => 6,7-Dimethyl-8-(D-ribityl)lumazine. 5-Amino-6-(1-D-ribitylamino)uracil + L-3,4-Dihydroxybutan-2-one 4-phosphate <=> 6,7-Dimethyl-8-(D-ribityl)lumazine + 2 H2O + Orthophosphate (R04457, EC 2.5.1.78). Catalysed by 6,7-dimethyl-8-ribityllumazine synthase: FPZ52_03625.
Step 7: 6,7-Dimethyl-8-(D-ribityl)lumazine => Riboflavin. 2 6,7-Dimethyl-8-(D-ribityl)lumazine <=> Riboflavin + 5-Amino-6-(1-D-ribitylamino)uracil (R00066, EC 2.5.1.9). Catalysed by riboflavin synthase: FPZ52_03610.
Step 8: Riboflavin => FMN. ATP + Riboflavin <=> ADP + FMN (R00549, EC 2.7.1.26). Catalysed by riboflavin kinase / FMN adenylyltransferase: FPZ52_01610.
Step 9: FMN => FAD. ATP + FMN <=> Diphosphate + FAD (R00161, EC 2.7.7.2). Catalysed by riboflavin kinase / FMN adenylyltransferase: FPZ52_01610.

Pimeloyl-ACP biosynthesis, BioC-BioH pathway, malonyl-ACP => pimeloyl-ACP (module M00572, partly present)
Step 1: Malonyl-[acyl-carrier protein] => Malonyl-[acp] methyl ester. Reaction R09543.
Step 2: Malonyl-[acp] methyl ester => 3-Ketoglutaryl-[acp] methyl ester. Malonyl-[acp] methyl ester + Malonyl-[acyl-carrier protein] <=> 3-Ketoglutaryl-[acp] methyl ester + CO2 + Acyl-carrier protein (R10115, EC 2.3.1.179, 2.3.1.41). Catalysed by 3-oxoacyl-[acyl-carrier-protein] synthase I: fabB (FPZ52_02805); 3-oxoacyl-[acyl-carrier-protein] synthase II: fabF (FPZ52_04210).
Step 3: 3-Ketoglutaryl-[acp] methyl ester => 3-Hydroxyglutaryl-[acp] methyl ester. 3-Ketoglutaryl-[acp] methyl ester + NADPH + H+ <=> 3-Hydroxyglutaryl-[acp] methyl ester + NADP+ (R10116, EC 1.1.1.100). Catalysed by 3-oxoacyl-[acyl-carrier protein] reductase: fabG (FPZ52_04195).
Step 4: 3-Hydroxyglutaryl-[acp] methyl ester => Enoylglutaryl-[acp] methyl ester. 3-Hydroxyglutaryl-[acp] methyl ester <=> Enoylglutaryl-[acp] methyl ester + H2O (R10117, EC 4.2.1.59). Catalysed by 3-hydroxyacyl-[acyl-carrier-protein] dehydratase: fabZ (FPZ52_06600).
Step 5: Enoylglutaryl-[acp] methyl ester => Glutaryl-[acp] methyl ester. Enoylglutaryl-[acp] methyl ester + NADPH + H+ <=> Glutaryl-[acp] methyl ester + NADP+ (R10118, EC 1.3.1.10). Catalysed by enoyl-[acyl-carrier protein] reductase I: FPZ52_02800, fabI (FPZ52_06045).
Step 6: Glutaryl-[acp] methyl ester => 3-Ketopimeloyl-[acp] methyl ester. Glutaryl-[acp] methyl ester + Malonyl-[acyl-carrier protein] <=> 3-Ketopimeloyl-[acp] methyl ester + CO2 + Acyl-carrier protein (R10119, EC 2.3.1.179, 2.3.1.41). Catalysed by 3-oxoacyl-[acyl-carrier-protein] synthase I: fabB; 3-oxoacyl-[acyl-carrier-protein] synthase II: fabF.
Step 7: 3-Ketopimeloyl-[acp] methyl ester => 3-Hydroxypimeloyl-[acp] methyl ester. 3-Ketopimeloyl-[acp] methyl ester + NADPH + H+ <=> 3-Hydroxypimeloyl-[acp] methyl ester + NADP+ (R10120, EC 1.1.1.100). Catalysed by 3-oxoacyl-[acyl-carrier protein] reductase: fabG.
Step 8: 3-Hydroxypimeloyl-[acp] methyl ester => Enoylpimeloyl-[acp] methyl ester. 3-Hydroxypimeloyl-[acp] methyl ester <=> Enoylpimeloyl-[acp] methyl ester + H2O (R10121, EC 4.2.1.59). Catalysed by 3-hydroxyacyl-[acyl-carrier-protein] dehydratase: fabZ.
Step 9: Enoylpimeloyl-[acp] methyl ester => Pimeloyl-[acyl-carrier protein] methyl ester. Enoylpimeloyl-[acp] methyl ester + NADPH + H+ <=> Pimeloyl-[acyl-carrier protein] methyl ester + NADP+ (R10122, EC 1.3.1.10). Catalysed by enoyl-[acyl-carrier protein] reductase I: FPZ52_02800, fabI.
Step 10: Pimeloyl-[acyl-carrier protein] methyl ester => Pimeloyl-[acyl-carrier protein]. Reaction R09725.

De novo pyrimidine biosynthesis, glutamine (+ PRPP) => UMP (module M00051, partly present)
Step 1: L-Glutamine => Carbamoyl phosphate. 2 ATP + L-Glutamine + HCO3- + H2O <=> 2 ADP + Orthophosphate + L-Glutamate + Carbamoyl phosphate (R00575, EC 6.3.5.5). Catalysed by carbamoyl-phosphate synthase large subunit: carB (FPZ52_09565); carbamoyl-phosphate synthase small subunit: carA (FPZ52_05325).
Step 2: Carbamoyl phosphate => N-Carbamoyl-L-aspartate. Carbamoyl phosphate + L-Aspartate <=> Orthophosphate + N-Carbamoyl-L-aspartate (R01397, EC 2.1.3.2). Catalysed by aspartate carbamoyltransferase catalytic subunit: FPZ52_02305.
Step 3: N-Carbamoyl-L-aspartate => (S)-Dihydroorotate. (S)-Dihydroorotate + H2O <=> N-Carbamoyl-L-aspartate (R01993, EC 3.5.2.3). Catalysed by dihydroorotase: FPZ52_02295, pyrC (FPZ52_04530).
Step 4: (S)-Dihydroorotate => Orotate. (S)-Dihydroorotate + Quinone <=> Orotate + Hydroquinone (R01868, EC 1.3.5.2). Catalysed by dihydroorotate dehydrogenase: FPZ52_02225. Alternatively: (S)-Dihydroorotate + NAD+ <=> Orotate + H+ + NADH (R01869, EC 1.3.1.14). Catalysed by dihydroorotate dehydrogenase electron transfer subunit: FPZ52_06885; dihydroorotate dehydrogenase (NAD+) catalytic subunit: FPZ52_06880.
Step 5: Orotate + 5-Phospho-alpha-D-ribose 1-diphosphate => Orotidine 5'-phosphate. Orotidine 5'-phosphate + Diphosphate <=> Orotate + 5-Phospho-alpha-D-ribose 1-diphosphate (R01870, EC 2.4.2.10). Catalysed by orotate phosphoribosyltransferase: FPZ52_04520, FPZ52_06870.
Step 6: Orotidine 5'-phosphate => UMP. Orotidine 5'-phosphate <=> UMP + CO2 (R00965, EC 4.1.1.23). Catalysed by orotidine-5'-phosphate decarboxylase: pyrF (FPZ52_00210).

Siroheme biosynthesis, glutamyl-tRNA => siroheme (module M00846, partly present)
Step 1: L-Glutamyl-tRNA(Glu) => (S)-4-Amino-5-oxopentanoate. Reaction R04109.
Step 2: (S)-4-Amino-5-oxopentanoate => 5-Aminolevulinate. 5-Aminolevulinate <=> (S)-4-Amino-5-oxopentanoate (R02272, EC 5.4.3.8). Catalysed by glutamate-1-semialdehyde 2,1-aminomutase: FPZ52_12200.
Step 3: 5-Aminolevulinate => Porphobilinogen. 2 5-Aminolevulinate <=> Porphobilinogen + 2 H2O (R00036, EC 4.2.1.24). Catalysed by porphobilinogen synthase: hemB (FPZ52_04900).
Step 4: Porphobilinogen => Hydroxymethylbilane. 4 Porphobilinogen + H2O <=> Hydroxymethylbilane + 4 Ammonia (R00084, EC 2.5.1.61). Catalysed by hydroxymethylbilane synthase: hemC (FPZ52_02745).
Step 5: Hydroxymethylbilane => Uroporphyrinogen III. Reaction R03165.
Step 6: Uroporphyrinogen III => Precorrin 2. 2 S-Adenosyl-L-methionine + Uroporphyrinogen III <=> 2 S-Adenosyl-L-homocysteine + Precorrin 2 (R03194, EC 2.1.1.107). Catalysed by uroporphyrin-III C-methyltransferase / precorrin-2 dehydrogenase / sirohydrochlorin ferrochelatase: cobA (FPZ52_03730), cobA (FPZ52_04610); uroporphyrin-III C-methyltransferase: cobA (FPZ52_07925).
Step 7: Precorrin 2 => Sirohydrochlorin. Precorrin 2 + NAD+ <=> Sirohydrochlorin + NADH + H+ (R03947, EC 1.3.1.76). Catalysed by uroporphyrin-III C-methyltransferase / precorrin-2 dehydrogenase / sirohydrochlorin ferrochelatase: cobA.
Step 8: Sirohydrochlorin => Siroheme. Siroheme + 2 H+ <=> Fe2+ + Sirohydrochlorin (R02864, EC 4.99.1.4). Catalysed by uroporphyrin-III C-methyltransferase / precorrin-2 dehydrogenase / sirohydrochlorin ferrochelatase: cobA.

Heme biosynthesis, plants and bacteria, glutamate => heme (module M00121, partly present)
Step 1: L-Glutamate => L-Glutamyl-tRNA(Glu). Reaction R05578.
Step 2: L-Glutamyl-tRNA(Glu) => (S)-4-Amino-5-oxopentanoate. Reaction R04109.
Step 3: (S)-4-Amino-5-oxopentanoate => 5-Aminolevulinate. Reaction R02272 (FPZ52_12200), as in step 2 of module M00846.
Step 4: 5-Aminolevulinate => Porphobilinogen. Reaction R00036 (hemB), as in step 3 of module M00846.
Step 5: Porphobilinogen => Hydroxymethylbilane. Reaction R00084 (hemC), as in step 4 of module M00846.
Step 6: Hydroxymethylbilane => Uroporphyrinogen III. Reaction R03165.
Step 7: Uroporphyrinogen III => Coproporphyrinogen III. Reaction R03197.
Step 8: Coproporphyrinogen III => Protoporphyrinogen IX. Coproporphyrinogen III + Oxygen <=> Protoporphyrinogen IX + 2 CO2 + 2 H2O (R03220, EC 1.3.3.3). Catalysed by coproporphyrinogen III oxidase: hemF (FPZ52_02735).
Step 9: Protoporphyrinogen IX => Protoporphyrin. Protoporphyrinogen IX + 3 Acceptor <=> Protoporphyrin + 3 Reduced acceptor (R12605, EC 1.3.99.-). Catalysed by protoporphyrinogen IX oxidase: hemJ (FPZ52_10395).
Step 10: Protoporphyrin => Heme. Reaction R00310.

C1-unit interconversion, prokaryotes (module M00140, partly present)
Step 1: Tetrahydrofolate => 5,10-Methylenetetrahydrofolate. 5,10-Methylenetetrahydrofolate + Glycine + H2O <=> Tetrahydrofolate + L-Serine (R00945, EC 2.1.2.1). Catalysed by glycine hydroxymethyltransferase: FPZ52_02115.
Step 2: 5,10-Methylenetetrahydrofolate <=> 5,10-Methenyltetrahydrofolate. 5,10-Methylenetetrahydrofolate + NADP+ <=> 5,10-Methenyltetrahydrofolate + NADPH (R01220, EC 1.5.1.5). Catalysed by methylenetetrahydrofolate dehydrogenase (NADP+) / methenyltetrahydrofolate cyclohydrolase: folD (FPZ52_07750).
Step 3: 5,10-Methenyltetrahydrofolate <=> 10-Formyltetrahydrofolate. 5,10-Methenyltetrahydrofolate + H2O <=> 10-Formyltetrahydrofolate + H+ (R01655, EC 3.5.4.9). Catalysed by methylenetetrahydrofolate dehydrogenase (NADP+) / methenyltetrahydrofolate cyclohydrolase: folD.
Step 4: 10-Formyltetrahydrofolate => Tetrahydrofolate. Reaction R00943.

Further reactions
  Hydrogenobyrinate a,c diamide => Cob(II)yrinate a,c diamide. Hydrogenobyrinate a,c diamide + Cobalt ion + ATP + H2O <=> Cob(II)yrinate a,c diamide + Orthophosphate + ADP + H+ (R05227, EC 6.6.1.2). Catalysed by cobaltochelatase CobS: cobS (FPZ52_07225); cobaltochelatase CobT: cobT (FPZ52_07240).
  4-Amino-2-methyl-5-(phosphooxymethyl)pyrimidine => 4-Amino-5-hydroxymethyl-2-methylpyrimidine diphosphate. ATP + 4-Amino-2-methyl-5-(phosphooxymethyl)pyrimidine <=> ADP + 4-Amino-5-hydroxymethyl-2-methylpyrimidine diphosphate (R04509, EC 2.7.4.7). Catalysed by hydroxymethylpyrimidine/phosphomethylpyrimidine kinase: thiD (FPZ52_00980).
  Demethylmenaquinol => Menaquinol. Demethylmenaquinol + S-Adenosyl-L-methionine <=> Menaquinol + S-Adenosyl-L-homocysteine (R09736, EC 2.1.1.163). Catalysed by demethylmenaquinone methyltransferase / 2-methoxy-6-polyprenyl-1,4-benzoquinol methylase: ubiE (FPZ52_11400).
  2-Polyprenyl-6-hydroxyphenol => 2-Polyprenyl-6-methoxyphenol. 2-Polyprenyl-6-hydroxyphenol + S-Adenosyl-L-methionine <=> 2-Polyprenyl-6-methoxyphenol + S-Adenosyl-L-homocysteine (R08769, EC 2.1.1.222). Catalysed by 2-polyprenyl-6-hydroxyphenyl methylase / 3-demethylubiquinone-9 3-methyltransferase: ubiG (FPZ52_17380).
  2-Methoxy-6-all-trans-polyprenyl-1,4-benzoquinol => 5-Methoxy-2-methyl-3-(all-trans-polyprenyl)benzene-1,4-diol. S-Adenosyl-L-methionine + 2-Methoxy-6-all-trans-polyprenyl-1,4-benzoquinol <=> S-Adenosyl-L-homocysteine + 5-Methoxy-2-methyl-3-(all-trans-polyprenyl)benzene-1,4-diol (R09737, EC 2.1.1.201). Catalysed by demethylmenaquinone methyltransferase / 2-methoxy-6-polyprenyl-1,4-benzoquinol methylase: ubiE.
  3-Demethylubiquinol => Ubiquinol. S-Adenosyl-L-methionine + 3-Demethylubiquinol <=> S-Adenosyl-L-homocysteine + Ubiquinol (R12657, EC 2.1.1.64). Catalysed by 2-polyprenyl-6-hydroxyphenyl methylase / 3-demethylubiquinone-9 3-methyltransferase: ubiG.
  Glycine => 5-Aminolevulinate. Succinyl-CoA + Glycine <=> 5-Aminolevulinate + CoA + CO2 (R00830, EC 2.3.1.37). Catalysed by 5-aminolevulinate synthase: hemA (FPZ52_03975).
  7,8-Dihydroneopterin => 6-(Hydroxymethyl)-7,8-dihydropterin. 7,8-Dihydroneopterin <=> Glycolaldehyde + 6-(Hydroxymethyl)-7,8-dihydropterin (R03504, EC 4.1.2.25). Catalysed by 7,8-dihydroneopterin aldolase/epimerase/oxygenase: FPZ52_05385.
  6-(Hydroxymethyl)-7,8-dihydropterin => Dihydropteroate. 6-(Hydroxymethyl)-7,8-dihydropterin + 4-Aminobenzoate <=> Dihydropteroate + H2O (R03066, EC 2.5.1.15). Catalysed by dihydropteroate synthase: folP (FPZ52_05380).
  6-Hydroxymethyl-7,8-dihydropterin diphosphate => Dihydropteroate. 6-Hydroxymethyl-7,8-dihydropterin diphosphate + 4-Aminobenzoate <=> Diphosphate + Dihydropteroate (R03067, EC 2.5.1.15). Catalysed by dihydropteroate synthase: folP.
  Dihydropteroate => Dihydrofolate. ATP + Dihydropteroate + L-Glutamate <=> ADP + Orthophosphate + Dihydrofolate (R02237, EC 6.3.2.12, 6.3.2.17). Catalysed by dihydrofolate synthase / folylpolyglutamate synthase: FPZ52_10040.
  D-Glucose 1-phosphate => UDP-glucose. UTP + D-Glucose 1-phosphate <=> Diphosphate + UDP-glucose (R00289, EC 2.7.7.9). Catalysed by UTP--glucose-1-phosphate uridylyltransferase: galU (FPZ52_17475).
  UDP-glucose => UDP-glucuronate. UDP-glucose + H2O + 2 NAD+ <=> UDP-glucuronate + 2 NADH + 2 H+ (R00286, EC 1.1.1.22). Catalysed by UDPglucose 6-dehydrogenase: FPZ52_00955.
  2-Oxo-3-hydroxy-4-phosphobutanoate <=> O-Phospho-4-hydroxy-L-threonine. O-Phospho-4-hydroxy-L-threonine + 2-Oxoglutarate <=> 2-Oxo-3-hydroxy-4-phosphobutanoate + L-Glutamate (R05085, EC 2.6.1.52). Catalysed by phosphoserine aminotransferase: FPZ52_10530.
  Pyridoxine phosphate => Pyridoxal phosphate. Pyridoxine phosphate + Oxygen <=> Hydrogen peroxide + Pyridoxal phosphate (R00278, EC 1.4.3.5). Catalysed by pyridoxamine 5'-phosphate oxidase: pdxH (FPZ52_06040).
  Thiamin monophosphate => Thiamine. Thiamin monophosphate + H2O <=> Thiamine + Orthophosphate (R02135, EC 3.1.3.1). Catalysed by alkaline phosphatase: FPZ52_18805.
  (2R)-3-Sulfolactate => 3-Sulfopyruvate. (2R)-3-Sulfolactate + NAD+ <=> 3-Sulfopyruvate + NADH + H+ (R07136, EC 1.1.1.337). Catalysed by L-2-hydroxycarboxylate dehydrogenase (NAD+): FPZ52_15805.
  L-Valine <=> 3-Methyl-2-oxobutanoic acid. L-Valine + 2-Oxoglutarate <=> 3-Methyl-2-oxobutanoic acid + L-Glutamate (R01214, EC 2.6.1.42). Catalysed by branched-chain amino acid aminotransferase: FPZ52_08600, FPZ52_10635.
  3-Aminopropanal => beta-Alanine. 3-Aminopropanal + NAD+ + H2O <=> beta-Alanine + NADH + H+ (R00904, EC 1.2.1.3). Catalysed by aldehyde dehydrogenase (NAD+): FPZ52_17630, FPZ52_17950, FPZ52_18625.
  gamma-L-Glutamyl-L-cysteine => Glutathione. ATP + gamma-L-Glutamyl-L-cysteine + Glycine <=> ADP + Orthophosphate + Glutathione (R00497, EC 6.3.2.3). Catalysed by glutathione synthase: gshB (FPZ52_08560).
  7,8-Dihydroneopterin 3'-triphosphate => 7,8-Dihydroneopterin. 7,8-Dihydroneopterin 3'-triphosphate + 3 H2O <=> 7,8-Dihydroneopterin + 3 Orthophosphate (R04620, EC 3.1.3.1). Catalysed by alkaline phosphatase: FPZ52_18805; alkaline phosphatase D: FPZ52_03955.
  Chorismate => 4-Amino-4-deoxychorismate. Chorismate + L-Glutamine <=> 4-Amino-4-deoxychorismate + L-Glutamate (R01716, EC 2.6.1.85). Catalysed by para-aminobenzoate synthetase component I: FPZ52_09560.
  4-Amino-4-deoxychorismate => 4-Aminobenzoate. 4-Amino-4-deoxychorismate <=> 4-Aminobenzoate + Pyruvate (R05553, EC 4.1.3.38). Catalysed by 4-amino-4-deoxychorismate lyase: FPZ52_09555.
  Phylloquinone => Phylloquinol. Phylloquinone + NADH + H+ <=> Phylloquinol + NAD+ (R03816, EC 1.6.5.2). Catalysed by NAD(P)H dehydrogenase (quinone): wrbA (FPZ52_01620).
  GTP => 7,8-Dihydroneopterin 3'-triphosphate. GTP + H2O <=> 7,8-Dihydroneopterin 3'-triphosphate + Formate (R00424, EC 3.5.4.16). Catalysed by GTP cyclohydrolase IB: FPZ52_05420.
  Menaquinone => Menaquinol. Menaquinone + H+ + NADH <=> Menaquinol + NAD+ (R02964, EC 1.6.5.2). Catalysed by NAD(P)H dehydrogenase (quinone): wrbA.
  NAD+ => NADP+. ATP + NAD+ <=> ADP + NADP+ (R00104, EC 2.7.1.23). Catalysed by NAD+ kinase: FPZ52_02120.
  Tetrahydrofolate <=> THF-L-glutamate. ATP + Tetrahydrofolate + L-Glutamate <=> ADP + Orthophosphate + THF-L-glutamate (R00942, EC 6.3.2.17). Catalysed by dihydrofolate synthase / folylpolyglutamate synthase: FPZ52_10040.
  UDP-glucuronate <=> UDP-D-galacturonate (R01385, EC 5.1.3.6). Catalysed by UDP-glucuronate 4-epimerase: FPZ52_18015.
  Thiamine => 5-(2-Hydroxyethyl)-4-methylthiazole + 4-Amino-5-hydroxymethyl-2-methylpyrimidine. Thiamine + H2O <=> 4-Amino-5-hydroxymethyl-2-methylpyrimidine + 5-(2-Hydroxyethyl)-4-methylthiazole + H+ (R02133, EC 3.5.99.2). Catalysed by thiaminase (transcriptional activator TenA): FPZ52_00970.
  4-Amino-5-hydroxymethyl-2-methylpyrimidine => 4-Amino-2-methyl-5-(phosphooxymethyl)pyrimidine. ATP + 4-Amino-5-hydroxymethyl-2-methylpyrimidine <=> ADP + 4-Amino-2-methyl-5-(phosphooxymethyl)pyrimidine (R03471, EC 2.7.1.49). Catalysed by hydroxymethylpyrimidine/phosphomethylpyrimidine kinase: thiD.
  5-(2-Hydroxyethyl)-4-methylthiazole => 4-Methyl-5-(2-phosphooxyethyl)thiazole. ATP + 5-(2-Hydroxyethyl)-4-methylthiazole <=> ADP + 4-Methyl-5-(2-phosphooxyethyl)thiazole (R04448, EC 2.7.1.50). Catalysed by hydroxyethylthiazole kinase: thiM (FPZ52_00990).
  Enzyme N6-(dihydrolipoyl)lysine <=> Enzyme N6-(lipoyl)lysine. Enzyme N6-(dihydrolipoyl)lysine + NAD+ <=> Enzyme N6-(lipoyl)lysine + NADH + H+ (R07618, EC 1.8.1.4). Catalysed by dihydrolipoyl dehydrogenase: FPZ52_01305, lpdA (FPZ52_14720).
  Nicotinamide => Nicotinate. Nicotinamide + H2O <=> Nicotinate + Ammonia (R01268, EC 3.5.1.19). Catalysed by nicotinamidase/pyrazinamidase: pncA (FPZ52_10175).
  Nicotinate => Nicotinate D-ribonucleotide. Nicotinate D-ribonucleotide + Diphosphate + ADP + Orthophosphate <=> Nicotinate + 5-Phospho-alpha-D-ribose 1-diphosphate + ATP + H2O + H+ (R01724, EC 6.3.4.21). Catalysed by nicotinate phosphoribosyltransferase: pncB (FPZ52_10170).
  5,6,7,8-Tetrahydromethanopterin => Tetrahydrosarcinapterin. ATP + 5,6,7,8-Tetrahydromethanopterin + L-Glutamate <=> ADP + Orthophosphate + Tetrahydrosarcinapterin (R09594, EC 6.3.2.33). Catalysed by tetrahydromethanopterin:alpha-L-glutamate ligase: FPZ52_13040.
  THF-polyglutamate <=> THF-polyglutamate. ATP + THF-polyglutamate(n) + L-Glutamate <=> ADP + Orthophosphate + THF-polyglutamate(n+1) (R04241, EC 6.3.2.17). Catalysed by dihydrofolate synthase / folylpolyglutamate synthase: FPZ52_10040.

Other genes on the map
  folK (FPZ52_00085): 2-amino-4-hydroxy-6-hydroxymethyldihydropteridine diphosphokinase [K00950; EC 2.7.6.3]

Modules complete in this genome
  Adenine ribonucleotide biosynthesis, IMP => ADP,ATP (M00049)
  Pyrimidine ribonucleotide biosynthesis, UMP => UDP/UTP,CDP/CTP (M00052)
  NAD biosynthesis, aspartate => quinolinate => NAD (M00115)
  Coenzyme A biosynthesis, pantothenate => CoA (M00120)
  Cobalamin biosynthesis, cobyrinate a,c-diamide => cobalamin (M00122)
  Lipoic acid biosynthesis, plants and bacteria, octanoyl-ACP => dihydrolipoyl-E2/H (M00881)
  Molybdenum cofactor biosynthesis, GTP => molybdenum cofactor (M00880)
